8-amino-7-oxononanoate biosynthesis I in an organism or community that the file does not name
Subsystem of filtered-Reactions.tbl (DriesClose/Validation-PaRMMoSaHN), a genome-scale metabolic model of an organism or community that the file does not name. It holds 45 reactions and 6 genes.

- H+ + NADH + (2E)-Dodecenoyl-[acp] -> NAD + Dodecanoyl-ACP in the cytosol. Dodecanoyl-[acyl-carrier protein]:malonyl-CoA C-acyltransferase(decarboxylating, oxoacyl- and enoyl-reducing) (EC 1.3.1.9), encoded by KDHFCO_02875 or KDHFCO_09475.
- H+ + Dodecanoyl-ACP + Malonyl-acyl-carrierprotein- -> CO2 + 3-oxotetradecanoyl-acp + ACP in the cytosol. dodecanoyl-[acyl-carrier-protein]:malonyl-[acyl-carrier-protein] C-acyltransferase (decarboxylating) (EC 2.3.1.180), encoded by KDHFCO_09245 or KDHFCO_09265 or KDHFCO_09475.
- (R)-3-Hydroxybutanoyl-[acyl-carrier protein] -> H2O + But-2-enoyl-[acyl-carrier protein] in the cytosol. (3R)-3-Hydroxybutanoyl-[acyl-carrier-protein] hydro-lyase (EC 4.2.1.59, 4.2.1.58, 4.2.1.60, 4.2.1.61), encoded by KDHFCO_02870 or KDHFCO_09235.
- H+ + NADH + But-2-enoyl-[acyl-carrier protein] -> NAD + Butyryl-ACP in the cytosol. Butyryl-[acyl-carrier protein]:malonyl-CoA C-acyltransferase(decarboxylating, oxoacyl- and enoyl-reducing) (EC 1.3.1.9), encoded by KDHFCO_02875 or KDHFCO_09475.
- H+ + Butyryl-ACP + Malonyl-acyl-carrierprotein- -> CO2 + 3-Oxohexanoyl-[acp] + ACP in the cytosol. butyryl-[acyl-carrier protein]:malonyl-[acyl-carrier-protein] C-acyltransferase (decarboxylating) (EC 2.3.1.180), encoded by KDHFCO_09245 or KDHFCO_09265 or KDHFCO_09475.
- (R)-3-Hydroxyacyl-[acyl-carrier protein] <-> H2O + But-2-enoyl-[acyl-carrier protein] in the cytosol. 3-hydroxyacyl-[acyl-carrier-protein] dehydratase (n-C4:0) (EC 4.2.1.59, 4.2.1.58, 4.2.1.60, 4.2.1.61), encoded by KDHFCO_02870 or KDHFCO_09235.
- D-3-Hydroxyhexanoyl-[acp] <-> H2O + (2E)-Hexenoyl-[acp] in the cytosol. (3R)-3-Hydroxybutanoyl-[acyl-carrier-protein] hydro-lyase (EC 4.2.1.59, 4.2.1.58, 4.2.1.60, 4.2.1.61), encoded by KDHFCO_02870 or KDHFCO_09235 or KDHFCO_09475.
- H+ + NADH + (2E)-Hexenoyl-[acp] -> NAD + Hexanoyl-ACP in the cytosol. Hexanoyl-[acyl-carrier protein]:malonyl-CoA C-acyltransferase(decarboxylating, oxoacyl- and enoyl-reducing) (EC 1.3.1.9), encoded by KDHFCO_02875 or KDHFCO_09475.
- H+ + Hexanoyl-ACP + Malonyl-acyl-carrierprotein- -> CO2 + 3-oxooctanoyl-acp + ACP in the cytosol. hexanoyl-[acyl-carrier protein]:malonyl-[acyl-carrier-protein] C-acyltransferase (decarboxylating) (EC 2.3.1.180), encoded by KDHFCO_09245 or KDHFCO_09265 or KDHFCO_09475.
- R-3-hydroxypalmitoyl-acyl-carrierprotein- <-> H2O + (2E)-Hexadecenoyl-[acp] in the cytosol. (3R)-3-Hydroxypalmitoyl-[acyl-carrier-protein] hydro-lyase (EC 4.2.1.59, 4.2.1.58, 4.2.1.60, 4.2.1.61), encoded by KDHFCO_02870 or KDHFCO_09235 or KDHFCO_09475.
- H+ + NADH + (2E)-Hexadecenoyl-[acp] -> NAD + hexadecanoyl-acp in the cytosol. Hexadecanoyl-[acyl-carrier protein]:malonyl-CoA C-acyltransferase(decarboxylating, oxoacyl- and enoyl-reducing) (EC 1.3.1.9), encoded by KDHFCO_02875 or KDHFCO_09475.
- H+ + NADH + (2E)-Hexadecenoyl-[acp] -> NAD + Palmitoyl-ACP in the cytosol. trans hexadecenoyl-[acp] reductase (EC 1.3.1.9), encoded by KDHFCO_02875.
- H+ + Malonyl-acyl-carrierprotein- + Palmitoyl-ACP -> CO2 + ACP + 3-Oxooctadecanoyl-[acyl-carrier protein] in the cytosol. 3-oxoacyl-[acyl-carrier-protein] synthase (n-C18:0) (EC 2.3.1.179, 2.3.1.41), encoded by KDHFCO_09245.
- (R)-3-Hydroxydecanoyl-[acyl-carrier protein] <-> H2O + (2E)-Decenoyl-[acp] in the cytosol. (3R)-3-Hydroxybutanoyl-[acyl-carrier-protein] hydro-lyase (EC 4.2.1.59, 4.2.1.58, 4.2.1.60, 4.2.1.61), encoded by KDHFCO_02870 or KDHFCO_09235 or KDHFCO_09475.
- H+ + NADH + (2E)-Decenoyl-[acp] -> NAD + Decanoyl-ACP in the cytosol. Decanoyl-[acyl-carrier protein]:malonyl-CoA C-acyltransferase(decarboxylating, oxoacyl- and enoyl-reducing) (EC 1.3.1.9), encoded by KDHFCO_02875 or KDHFCO_09475.
- H+ + Decanoyl-ACP + Malonyl-acyl-carrierprotein- -> CO2 + 3-oxododecanoyl-acp + ACP in the cytosol. Decanoyl-[acyl-carrier protein]:malonyl-[acyl-carrier-protein] C-acyltransferase (decarboxylating) (EC 2.3.1.180), encoded by KDHFCO_09245 or KDHFCO_09265 or KDHFCO_09475.
- (R)-3-Hydroxyoctanoyl-[acyl-carrier protein] -> H2O + (2E)-Octenoyl-[acp] in the cytosol. (3R)-3-Hydroxybutanoyl-[acyl-carrier-protein] hydro-lyase (EC 4.2.1.59, 4.2.1.58, 4.2.1.60, 4.2.1.61), encoded by KDHFCO_02870 or KDHFCO_09235 or KDHFCO_09475.
- H+ + NADH + (2E)-Octenoyl-[acp] -> NAD + Octanoyl-ACP in the cytosol. Octanoyl-[acyl-carrier protein]:malonyl-CoA C-acyltransferase(decarboxylating, oxoacyl- and enoyl-reducing) (EC 1.3.1.9), encoded by KDHFCO_02875 or KDHFCO_09475.
- H+ + Octanoyl-ACP + Malonyl-acyl-carrierprotein- -> CO2 + 3-oxodecanoyl-acp + ACP in the cytosol. Octanoyl-[acyl-carrier protein]:malonyl-[acyl-carrier-protein] C-acyltransferase (decarboxylating) (EC 2.3.1.180), encoded by KDHFCO_09245 or KDHFCO_09265 or KDHFCO_09475.
- HMA <-> H2O + (2E)-Tetradecenoyl-[acp] in the cytosol. (3R)-3-Hydroxypalmitoyl-[acyl-carrier-protein] hydro-lyase (EC 4.2.1.59, 4.2.1.58, 4.2.1.60, 4.2.1.61), encoded by KDHFCO_02870 or KDHFCO_09235 or KDHFCO_09475.
- H+ + NADH + (2E)-Tetradecenoyl-[acp] -> NAD + Myristoyl-ACP in the cytosol. Tetradecanoyl-[acyl-carrier protein]:malonyl-CoA C-acyltransferase(decarboxylating, oxoacyl- and enoyl-reducing) (EC 1.3.1.9), encoded by KDHFCO_02875 or KDHFCO_09475.
- H+ + Myristoyl-ACP + Malonyl-acyl-carrierprotein- -> CO2 + 3-oxohexadecanoyl-acp + ACP in the cytosol. Tetradecanoyl-[acyl-carrier protein]:malonyl-[acyl-carrier-protein] C-acyltransferase (decarboxylating) (EC 2.3.1.180), encoded by KDHFCO_09245 or KDHFCO_09265 or KDHFCO_09475.
- H+ + NADH + trans-2,3-Dehydroacyl-[acyl-carrier protein] -> NAD + Acyl-[acyl-carrier protein] in the cytosol. acyl-[acyl-carrier-protein]:NAD+ oxidoreductase (EC 1.3.1.9), encoded by KDHFCO_02875.
- R-3-hydroxypalmitoyl-acyl-carrierprotein- <-> H2O + 2-Hexadecenoyl-[acyl-carrier protein] in the cytosol. (3R)-3-Hydroxypalmitoyl-[acyl-carrier protein] hydro-lyase (EC 4.2.1.59, 4.2.1.58, 4.2.1.60, 4.2.1.61), encoded by KDHFCO_02870 or KDHFCO_09235.
- H+ + NADH + (2E)-Octadecenoyl-[acp] -> NAD + Stearoyl-[acyl-carrier protein] in the cytosol. rxn07579 (EC 1.3.1.9), encoded by KDHFCO_02875.
- (R)-3-hydroxy-cis-dodec-5-enoyl-[acyl-carrier protein] -> H2O + trans-3-cis-5-dodecenoyl-[acyl-carrier protein] in the cytosol. 3-hydroxyacyl-[acyl-carrier-protein] dehydratase (n-C12:1) (EC 4.2.1.59, 4.2.1.58, 4.2.1.60, 4.2.1.61), encoded by KDHFCO_02870 or KDHFCO_09235.
- H+ + NADH + trans-3-cis-5-dodecenoyl-[acyl-carrier protein] <-> NAD + cis-dodec-5-enoyl-[acyl-carrier protein] in the cytosol. enoyl-[acyl-carrier-protein] reductase (NADH) (n-C12:1) (EC 1.3.1.9), encoded by KDHFCO_02875.
- H+ + Malonyl-acyl-carrierprotein- + cis-dodec-5-enoyl-[acyl-carrier protein] -> CO2 + ACP + 3-oxo-cis-myristol-7-eoyl-[acyl-carrier protein] in the cytosol. 3-oxoacyl-[acyl-carrier-protein] synthase (n-C14:1) (EC 2.3.1.179, 2.3.1.41), encoded by KDHFCO_09245.
- (R)-3-hydroxy-cis-myristol-7-eoyl-[acyl-carrier protein] -> H2O + trans-3-cis-7-myristoleoyl-[acyl-carrier protein] in the cytosol. 3-hydroxyacyl-[acyl-carrier-protein] dehydratase (n-C14:1) (EC 4.2.1.59, 4.2.1.58, 4.2.1.60, 4.2.1.61), encoded by KDHFCO_02870 or KDHFCO_09235.
- H+ + NADH + trans-3-cis-7-myristoleoyl-[acyl-carrier protein] <-> NAD + Tetradecenoyl-ACP in the cytosol. enoyl-[acyl-carrier-protein] reductase (NADH) (n-C14:1) (EC 1.3.1.9), encoded by KDHFCO_02875.
- H+ + Malonyl-acyl-carrierprotein- + Tetradecenoyl-ACP -> CO2 + ACP + 3-oxo-cis-palm-9-eoyl-[acyl-carrier protein] in the cytosol. 3-oxoacyl-[acyl-carrier-protein] synthase (n-C16:1) (EC 2.3.1.179, 2.3.1.41), encoded by KDHFCO_09245.
- (R)-3-hydroxy-cis-palm-9-eoyl-[acyl-carrier protein] -> H2O + trans-3-cis-9-palmitoleoyl-[acyl-carrier protein] in the cytosol. 3-hydroxyacyl-[acyl-carrier-protein] dehydratase (n-C16:1) (EC 4.2.1.59, 4.2.1.58, 4.2.1.60, 4.2.1.61), encoded by KDHFCO_02870 or KDHFCO_09235.
- H+ + NADH + trans-3-cis-9-palmitoleoyl-[acyl-carrier protein] <-> NAD + Hexadecenoyl-ACP in the cytosol. enoyl-[acyl-carrier-protein] reductase (NADH) (n-C16:1) (EC 1.3.1.9), encoded by KDHFCO_02875.
- H+ + Malonyl-acyl-carrierprotein- + Hexadecenoyl-ACP -> CO2 + ACP + 3-oxo-cis-vacc-11-enoyl-[acyl-carrier protein] in the cytosol. 3-oxoacyl-[acyl-carrier-protein] synthase (n-C18:1) (EC 2.3.1.179, 2.3.1.41), encoded by KDHFCO_09245.
- R-3-Hydroxyoctadecanoyl-acyl-carrierprotein- -> H2O + trans-octadec-2-enoyl-[acyl-carrier protein] in the cytosol. 3-hydroxyacyl-[acyl-carrier-protein] dehydratase (n-C18:0) (EC 4.2.1.59, 4.2.1.58, 4.2.1.60, 4.2.1.61), encoded by KDHFCO_02870 or KDHFCO_09235.
- (R)-3-hydroxy-cis-vacc-11-enoyl-[acyl-carrier protein] -> H2O + trans-3-cis-11-vacceoyl-[acyl-carrier protein] in the cytosol. 3-hydroxyacyl-[acyl-carrier-protein] dehydratase (n-C18:1) (EC 4.2.1.59, 4.2.1.58, 4.2.1.60, 4.2.1.61), encoded by KDHFCO_02870 or KDHFCO_09235.
- H+ + NADH + trans-3-cis-11-vacceoyl-[acyl-carrier protein] <-> NAD + Octadecenoyl-ACP in the cytosol. enoyl-[acyl-carrier-protein] reductase (NADH) (n-C18:1) (EC 1.3.1.9), encoded by KDHFCO_02875.
- H+ + Malonyl-acyl-carrierprotein- + cis-dec-3-enoyl-[acyl-carrier protein] -> CO2 + ACP + 3-oxo-cis-dodec-5-enoyl-[acyl-carrier protein] in the cytosol. 3-oxoacyl-[acyl-carrier-protein] synthase (n-C12:1) (EC 2.3.1.179, 2.3.1.41), encoded by KDHFCO_09245.
- 12 H+ + 8 NADPH + 4 Malonyl-acyl-carrierprotein- + Iso-C6:0 ACP -> 4 H2O + 4 CO2 + 8 NADP + 4 ACP + Iso-C14:0 ACP in the cytosol. b-ketoacyl synthetase (Iso-C14:0) (EC 2.3.1.179, 2.3.1.41), encoded by KDHFCO_09245.
- 12 H+ + 8 NADPH + 4 Malonyl-acyl-carrierprotein- + Iso-C7:0 ACP -> 4 H2O + 4 CO2 + 8 NADP + 4 ACP + iso-C15:0 ACP in the cytosol. b-ketoacyl synthetase (Iso-C15:0) (EC 2.3.1.179, 2.3.1.41), encoded by KDHFCO_09245.
- 15 H+ + 10 NADPH + 5 Malonyl-acyl-carrierprotein- + Fatty Acid (n-C5:0 ACP) -> 5 H2O + 5 CO2 + 10 NADP + 5 ACP + pentadecanoyl-ACP (n-C15:0ACP) in the cytosol. b-ketoacyl synthetase (C15:0) (EC 2.3.1.179, 2.3.1.41), encoded by KDHFCO_09245.
- 15 H+ + 10 NADPH + 5 Malonyl-acyl-carrierprotein- + Iso-C6:0 ACP -> 5 H2O + 5 CO2 + 10 NADP + 5 ACP + Iso-C16:0 ACP in the cytosol. b-ketoacyl synthetase (Iso-C16:0) (EC 2.3.1.179, 2.3.1.41), encoded by KDHFCO_09245.
- 18 H+ + 12 NADPH + 6 Malonyl-acyl-carrierprotein- + Fatty Acid (n-C5:0 ACP) -> 6 H2O + 6 CO2 + 12 NADP + 6 ACP + heptadecanoyl-ACP (n-C17:0ACP) in the cytosol. b-ketoacyl synthetase (C17:0) (EC 2.3.1.179, 2.3.1.41), encoded by KDHFCO_09245.
- H+ + Malonyl-acyl-carrierprotein- -> CO2 + Acetyl-ACP in the cytosol. MALONYL-ACPDECARBOX-RXN (EC 2.3.1.179, 2.3.1.41), encoded by KDHFCO_09245.
- H+ + Malonyl-acyl-carrierprotein- + Acetyl-ACP -> CO2 + Acetoacetyl-ACP + ACP in the cytosol. Acyl-[acyl-carrier-protein]:malonyl-[acyl-carrier-protein] C-acyltransferase (decarboxylating) (EC 2.3.1.180), encoded by KDHFCO_09245 or KDHFCO_09265 or KDHFCO_09475.

Genes: KDHFCO_02875, KDHFCO_09475, KDHFCO_02870, KDHFCO_09235, KDHFCO_09245, KDHFCO_09265